A KEGG organism pathway
Organism: Staphylococcus aureus subsp. aureus ST228/18583 (MRSA) (Prokaryotes > Bacteria > Bacilli > Staphylococcus)
Genes are placed on KEGG's reference pathway by orthology. The organism may not use every step.

## Reaction sequence 1
Step 1: L-Serine => O-Phospho-L-serine. ATP + L-Serine <=> ADP + O-Phospho-L-serine (R12344, EC 2.7.1.225). Catalysed by L-serine kinase (ATP) / ParB family transcriptional regulator, heme-responsive regulator: SAI8T7_1000800.
Step 2: O-Phospho-L-serine => N-[(2S)-2-Amino-2-carboxyethyl]-L-glutamate. O-Phospho-L-serine + L-Glutamate <=> N-[(2S)-2-Amino-2-carboxyethyl]-L-glutamate + Orthophosphate (R11705, EC 2.5.1.140). Catalysed by N-(2-amino-2-carboxyethyl)-L-glutamate synthase: sbnA (SAI8T7_1000720).
Step 3: N-[(2S)-2-Amino-2-carboxyethyl]-L-glutamate => L-2,3-Diaminopropanoate. N-[(2S)-2-Amino-2-carboxyethyl]-L-glutamate + NAD+ + H2O <=> 2-Oxoglutarate + L-2,3-Diaminopropanoate + NADH + H+ (R11655, EC 1.5.1.51). Catalysed by N-[(2S)-2-amino-2-carboxyethyl]-L-glutamate dehydrogenase: SAI8T7_1000730.
Step 4: L-2,3-Diaminopropanoate + Citrate => 2-[(L-Alanin-3-ylcarbamoyl)methyl]-2-hydroxybutanedioate. ATP + L-2,3-Diaminopropanoate + Citrate <=> AMP + Diphosphate + 2-[(L-Alanin-3-ylcarbamoyl)methyl]-2-hydroxybutanedioate (R12308, EC 6.3.2.54). Catalysed by L-2,3-diaminopropanoate---citrate ligase: SAI8T7_1000760.
Step 5: 2-[(L-Alanin-3-ylcarbamoyl)methyl]-2-hydroxybutanedioate => 2-[(2-Aminoethylcarbamoyl)methyl]-2-hydroxybutanedioate. 2-[(L-Alanin-3-ylcarbamoyl)methyl]-2-hydroxybutanedioate <=> 2-[(2-Aminoethylcarbamoyl)methyl]-2-hydroxybutanedioate + CO2 (R12309, EC 4.1.1.117). Catalysed by 2-[(L-alanin-3-ylcarbamoyl)methyl]-2-hydroxybutanedioate decarboxylase: SAI8T7_1000790.
Step 6: 2-[(2-Aminoethylcarbamoyl)methyl]-2-hydroxybutanedioate => 2-[(L-Alanin-3-ylcarbamoyl)methyl]-3-(2-aminoethylcarbamoyl)-2-hydroxypropanoate. ATP + 2-[(2-Aminoethylcarbamoyl)methyl]-2-hydroxybutanedioate + L-2,3-Diaminopropanoate <=> AMP + Diphosphate + 2-[(L-Alanin-3-ylcarbamoyl)methyl]-3-(2-aminoethylcarbamoyl)-2-hydroxypropanoate (R12311, EC 6.3.2.55). Catalysed by 2-[(L-alanin-3-ylcarbamoyl)methyl]-3-(2-aminoethylcarbamoyl)-2-hydroxypropanoate/diaminobutyryl-citryl-ethanolamine synthase: SAI8T7_1000770.
Step 7: 2-[(L-Alanin-3-ylcarbamoyl)methyl]-3-(2-aminoethylcarbamoyl)-2-hydroxypropanoate => Staphyloferrin B. ATP + 2-[(L-Alanin-3-ylcarbamoyl)methyl]-3-(2-aminoethylcarbamoyl)-2-hydroxypropanoate + 2-Oxoglutarate <=> AMP + Diphosphate + Staphyloferrin B (R12312, EC 6.3.2.56). Catalysed by staphyloferrin B/achromobactin synthase: SAI8T7_1000740.

## Reaction sequence 2
Step 1: L-Ornithine <=> D-Ornithine (R00672, EC 5.1.1.12). Catalysed by ornithine racemase: SAI8T7_1016180.
Step 2: D-Ornithine + Citrate => N5-Citryl-D-ornithine. D-Ornithine + Citrate + ATP <=> N5-Citryl-D-ornithine + AMP + Diphosphate (R12353, EC 6.3.2.58). Catalysed by D-ornithine---citrate ligase: SAI8T7_1016210.
Step 3: N5-Citryl-D-ornithine + Citrate => Staphyloferrin A. N5-Citryl-D-ornithine + Citrate + ATP <=> Staphyloferrin A + AMP + Diphosphate (R12354, EC 6.3.2.57). Catalysed by staphyloferrin A synthase: SAI8T7_1016190.

Name of this pathway: Biosynthesis of various siderophores - Staphylococcus aureus subsp. aureus ST228/18583 (MRSA)
KEGG pathway sauy00975
Class: Metabolism > Biosynthesis of other secondary metabolites

## Modules complete in this genome
- Staphyloferrin B biosynthesis, L-serine => staphyloferrin B (M00875)
- Staphyloferrin A biosynthesis, L-ornithine => staphyloferrin A (M00876)
